GLY transport in Acinetobacter baumannii strain 1413216.3
Subsystem of iCN718 strain model 1413216.3, a genome-scale metabolic model of Acinetobacter baumannii strain 1413216.3. It holds 3 reactions.

1. Glycine transport via ABC system
   ATP C10H12N5O13P3 [cytosol] + Glycine [extracellular space] + H2O [cytosol] => ADP C10H12N5O10P2 [cytosol] + Glycine [cytosol] + H+ [cytosol] + Phosphate [cytosol]

2. Glycine reversible transport via proton symport
   Glycine [extracellular space] + H+ [extracellular space] => Glycine [cytosol] + H+ [cytosol]

3. Glycine transport via sodium symport
   Glycine [extracellular space] + Sodium [extracellular space] => Glycine [cytosol] + Sodium [cytosol]